AOryzifermentans (Anna-cell/mimeco): adenine and adenosine salvage II
Organism: an organism or community that the file does not name
4 reactions and 1 gene.

reaction | equation | compartment | EC | gene rule | PMID
rxn00139_c0: AMP:diphosphate phospho-D-ribosyltransferase | PRPP + Adenine -> PPi + H+ + AMP | cytosol | 2.4.2.7 | WP_089178355.1 | -
rxn00915_c0: GMP:diphosphate 5-phospho-alpha-D-ribosyltransferase | PRPP + Guanine -> PPi + H+ + GMP | cytosol | 2.4.2.22 | WP_089178355.1 | -
rxn03039_c0: 1-(5'-Phosphoribosyl)-5-amino-4-imidazolecarboxamide:pyrophosphate phosphoribosyltransferase | PRPP + 5-Amino-4-imidazolecarboxyamide -> PPi + H+ + AICAR | cytosol | 2.4.2.7 | WP_089178355.1 | -
rxn12778_c0: adenine phosphoribosyltransferase | PPi + H+ + AICAR <-> PRPP + C04051 | cytosol | 2.4.2.7 | WP_089178355.1 | -